One subsystem of AGORA2 Acinetobacter baumannii AB TG2026, a genome-scale metabolic model of Acinetobacter baumannii AB TG2026, version 2.01: 12 reactions and 12 genes.

1. adenylsuccinate lyase, EC 4.3.2.2
   N6-(1,2-Dicarboxyethyl)-AMP ⇌ AMP + Fumarate  (cytosol)
   Genes: B774_RS0119140

2. adenylosuccinate lyase, EC 4.3.2.2
   (S)-2-[5-Amino-1-(5-phospho-D-ribosyl)imidazole-4-carboxamido]succinate ⇌ 5-Amino-1-(5-Phospho-D-ribosyl)imidazole-4-carboxamide + Fumarate  (cytosol)
   Genes: B774_RS0119140

3. Phosphoribosylaminoimidazolecarboxamide Formyltransferase, EC 2.1.2.3
   10-Formyltetrahydrofolate + 5-Amino-1-(5-Phospho-D-ribosyl)imidazole-4-carboxamide ⇌ 5-Formamido-1-(5-phospho-D-ribosyl)imidazole-4-carboxamide + 5,6,7,8-Tetrahydrofolate  (cytosol)
   Genes: 1221277.3.2538_12.peg

4. IMP Cyclohydrolase, EC 2.1.2.3, 3.5.4.10
   H2O + IMP ⇌ 5-Formamido-1-(5-phospho-D-ribosyl)imidazole-4-carboxamide  (cytosol)
   Genes: 1221277.3.2538_12.peg

5. Glutamine Phosphoribosyldiphosphate Amidotransferase, EC 2.4.2.14
   L-glutamine + H2O + 5-Phospho-alpha-D-ribose 1-diphosphate → L-glutamate + Diphosphate + 5-Phospho-beta-D-ribosylamine  (cytosol)
   Genes: 1221277.3.2839.peg

6. phosphoribosylglycinamide synthetase, EC 6.3.4.13
   ATP + Glycine + 5-Phospho-beta-D-ribosylamine → ADP + N1-(5-Phospho-D-ribosyl)glycinamide + H+ + phosphate  (cytosol)
   Genes: 1221277.3.2537.peg

7. phosphoribosylglycinamide formyltransferase, irreversible, EC 2.1.2.2
   10-Formyltetrahydrofolate + N1-(5-Phospho-D-ribosyl)glycinamide → N2-Formyl-N1-(5-phospho-D-ribosyl)glycinamide + H+ + 5,6,7,8-Tetrahydrofolate  (cytosol)
   Genes: 1221277.3.3336_4.peg or 1221277.3.884_3.peg

8. Phosphoribosylformylglycinamidine Synthase, EC 6.3.5.3
   ATP + N2-Formyl-N1-(5-phospho-D-ribosyl)glycinamide + L-glutamine + H2O → ADP + 2-(Formamido)-N1-(5-phospho-D-ribosyl)acetamidine + L-glutamate + H+ + phosphate  (cytosol)
   Genes: 1221277.3.389_5_6.peg or 1221277.3.389_5_6.peg or 1221277.3.862_5_6.peg or 1221277.3.862_5_6.peg

9. phosphoribosylaminoimidazole synthase, EC 6.3.3.1
   ATP + 2-(Formamido)-N1-(5-phospho-D-ribosyl)acetamidine → ADP + 5-amino-1-(5-phospho-D-ribosyl)imidazole + 2 H+ + phosphate  (cytosol)
   Genes: 1221277.3.883_8.peg

10. Phosphoribosylaminoimidazole carboxylase, EC 4.1.1.21
   5-amino-1-(5-phospho-D-ribosyl)imidazole + ATP + Bicarbonate → 5-amino-1-(5-phospho-D-ribosyl)imidazole-4-carboxylate + ADP + H+ + phosphate  (cytosol)
   Genes: 1221277.3.1583_9.peg

11. phosphoribosylaminoimidazolesuccinocarboxamide synthase, EC 6.3.2.6
   5-amino-1-(5-phospho-D-ribosyl)imidazole-4-carboxylate + L-aspartate + ATP → (S)-2-[5-Amino-1-(5-phospho-D-ribosyl)imidazole-4-carboxamido]succinate + ADP + H+ + phosphate  (cytosol)
   Genes: 1221277.3.3609_10.peg

12. GAR transformylase-T, EC 2.1.2.-
   ATP + Formate + N1-(5-Phospho-D-ribosyl)glycinamide → ADP + N2-Formyl-N1-(5-phospho-D-ribosyl)glycinamide + H+ + phosphate  (cytosol)
   Genes: B774_RS0118725

Genes: B774_RS0119140, 1221277.3.2538_12.peg, 1221277.3.1583_9.peg, 1221277.3.3336_4.peg, 1221277.3.884_3.peg, B774_RS0118725, 1221277.3.2839.peg, 1221277.3.2537.peg, 1221277.3.883_8.peg, 1221277.3.3609_10.peg, 1221277.3.389_5_6.peg, 1221277.3.862_5_6.peg

Subsystem: Purine synthesis